SRR9274778.asm1 (Gibbons-Lab/2021_microbiome_course_data): Nitrogen metabolism
Organism: an organism or community that the file does not name
10 reactions and 9 genes.
The model file names no subsystems; reactions are grouped by the subsystem or pathway that their identifiers have in BiGG, VMH, KEGG or MetaCyc, so a group may be only a fragment of its pathway.

1. Agmatine deaminase, EC 3.5.3.12
   Agmatine + H2O → N-Carbamoylputrescine + Ammonium  (cytosol)
   Genes: k141_157_21

2. N-carbamoylputrescine amidohydrolase
   N-Carbamoylputrescine + 2 H2O + H+ → Bicarbonate + Ammonium + Putrescine  (cytosol)
   Genes: k141_157_20

3. Allantoinase, EC 3.5.2.5
   Allantoin + H2O → Allantoate + H+  (cytosol)
   Genes: k141_114_45

4. Glycine cleavage system, cytosol, EC 1.4.4.2, 1.8.1.4, 2.1.2.10
   CO2 + 5,10-Methylenetetrahydrofolate + NADH + Ammonium → Glycine + NAD+ + 5,6,7,8-Tetrahydrofolate  (cytosol)
   Genes: k141_133_58

5. NADH:flavorubredoxin oxidoreductase, EC 1.7.1.14
   H+ + NADH + 2 Nitric oxide → H2O + Nitrous oxide + NAD+  (cytosol)
   Genes: k141_131_311 or (k141_131_311 and k141_90_132)

6. Nitrous oxide reductase (nadh), EC 1.7.99.6
   H+ + Nitrous oxide + NADH → H2O + Nitrogen + NAD+  (cytosol)
   Genes: k141_46_28

7. Nitrite Reductase (NADPH), EC 1.7.1.4
   5 H+ + 3 NADPH + Nitrite → 2 H2O + 3 NADP+ + Ammonium  (cytosol)
   Genes: k141_90_132

8. Ureidoglycolate hydrolase, EC 3.5.1.116, 3.5.3.19
   H2O + 2 H+ + (-)-Ureidoglycolate → CO2 + Glyoxylate + 2 Ammonium  (cytosol)

9. Glutamate dehydrogenase (NAD), EC 1.4.1.2, 1.4.1.3, 1.4.1.4
   L-Glutamate + H2O + NAD+ ⇌ 2-Oxoglutarate + 2 H+ + NADH + Ammonia  (cytosol)
   Genes: k141_171_18

10. L-glutamate ferredoxin oxidoreductase, EC 1.4.7.1
   2-Oxoglutarate + 2 Reduced ferredoxin + L-Glutamine + 2 H+ → 2 Oxidized ferredoxin + 2 L-Glutamate  (cytosol)
   Genes: k141_147_171